One subsystem of Skeletal Muscle ['T1(81384)'] (ACabbia/tissueModels-distance), a genome-scale metabolic model of an organism or community that the file does not name: 614 reactions and 143 genes (part 1 of 4).
The model file names no subsystems; reactions are grouped by the subsystem or pathway that their identifiers have in BiGG, VMH, KEGG or MetaCyc, so a group may be only a fragment of its pathway.

- Glycylsarcosine + H2O <-> glycine + sarcosine in the cytoplasm. Hydrolysis of glycylsarcosine for uptake, encoded by HGNC:2073.
- L-alanine [extracellular space] + glycine [cytoplasm] + sodium(1+) [extracellular space] -> L-alanine [cytoplasm] + glycine [extracellular space] + sodium(1+) [cytoplasm]. Y+LAT2 Utilized transport, encoded by HGNC:11064.
- L-alanine [cytoplasm] + L-cysteine [extracellular space] + sodium(1+) [extracellular space] -> L-alanine [extracellular space] + L-cysteine [cytoplasm] + sodium(1+) [cytoplasm]. L-alanine/L-cysteine Na-dependent exchange (Cys-L in), encoded by HGNC:10942 or HGNC:10943.
- L-alanine [extracellular space] + L-cysteine [cytoplasm] + sodium(1+) [extracellular space] -> L-alanine [cytoplasm] + L-cysteine [extracellular space] + sodium(1+) [cytoplasm]. L-alanine/L-cysteine Na-dependent exchange (Ala-L in), encoded by HGNC:10942 or HGNC:10943.
- L-alanine [cytoplasm] + sodium(1+) [extracellular space] + L-serine [extracellular space] -> L-alanine [extracellular space] + sodium(1+) [cytoplasm] + L-serine [cytoplasm]. L-alanine/L-serine Na-dependent exchange (Ser-L in), encoded by HGNC:10942 or HGNC:10943.
- L-alanine [extracellular space] + sodium(1+) [extracellular space] + L-serine [cytoplasm] -> L-alanine [cytoplasm] + sodium(1+) [cytoplasm] + L-serine [extracellular space]. L-alanine/L-serine Na-dependent exchange (Ala-L in), encoded by HGNC:10942 or HGNC:10943.
- L-alanine [cytoplasm] + sodium(1+) [extracellular space] + L-threonine [extracellular space] -> L-alanine [extracellular space] + sodium(1+) [cytoplasm] + L-threonine [cytoplasm]. L-alanine/L-threonine Na-dependent exchange (Thr-L in), encoded by HGNC:10942 or HGNC:10943.
- L-alanine [extracellular space] + sodium(1+) [extracellular space] -> L-alanine [cytoplasm] + sodium(1+) [cytoplasm]. Alanine-Sodium symporter, encoded by HGNC:11047 or HGNC:11057 or HGNC:11060 or HGNC:11061 or HGNC:13447 or HGNC:13448 or (HGNC:13557 and HGNC:27960) or HGNC:14679 or (HGNC:27960 and HGNC:29437).
- L-alanine [cytoplasm] + glycine [extracellular space] + sodium(1+) [extracellular space] -> L-alanine [extracellular space] + glycine [cytoplasm] + sodium(1+) [cytoplasm]. Y+LAT2 Utilized transport, encoded by HGNC:11064.
- L-alanine [extracellular space] + sodium(1+) [extracellular space] + L-threonine [cytoplasm] -> L-alanine [cytoplasm] + sodium(1+) [cytoplasm] + L-threonine [extracellular space]. L-alanine/L-threonine Na-dependent exchange (Ala-L in), encoded by HGNC:10942 or HGNC:10943.
- L-alanine [cytoplasm] + L-methionine [extracellular space] + sodium(1+) [extracellular space] -> L-alanine [extracellular space] + L-methionine [cytoplasm] + sodium(1+) [cytoplasm]. Y+LAT2 Utilized transport, encoded by HGNC:11064.
- L-alanine [extracellular space] + L-methionine [cytoplasm] + sodium(1+) [extracellular space] -> L-alanine [cytoplasm] + L-methionine [extracellular space] + sodium(1+) [cytoplasm]. Y+LAT2 Utilized transport, encoded by HGNC:11064.
- L-alanine [cytoplasm] + sodium(1+) [extracellular space] + L-tryptophan [extracellular space] -> L-alanine [extracellular space] + sodium(1+) [cytoplasm] + L-tryptophan [cytoplasm]. Y+LAT2 Utilized transport, encoded by HGNC:11064.
- L-alanine [extracellular space] + sodium(1+) [extracellular space] + L-tryptophan [cytoplasm] -> L-alanine [cytoplasm] + sodium(1+) [cytoplasm] + L-tryptophan [extracellular space]. Y+LAT2 Utilized transport, encoded by HGNC:11064.
- L-alanine [cytoplasm] + sodium(1+) [extracellular space] + L-phenylalanine [extracellular space] -> L-alanine [extracellular space] + sodium(1+) [cytoplasm] + L-phenylalanine [cytoplasm]. Y+LAT2 Utilized transport, encoded by HGNC:11064.
- L-alanine [extracellular space] + sodium(1+) [extracellular space] + L-phenylalanine [cytoplasm] -> L-alanine [cytoplasm] + sodium(1+) [cytoplasm] + L-phenylalanine [extracellular space]. Y+LAT2 Utilized transport, encoded by HGNC:11064.
- L-alanine [cytoplasm] + sodium(1+) [extracellular space] + L-tyrosine [extracellular space] -> L-alanine [extracellular space] + sodium(1+) [cytoplasm] + L-tyrosine [cytoplasm]. Y+LAT2 Utilized transport, encoded by HGNC:11064.
- L-alanine [extracellular space] + sodium(1+) [extracellular space] + L-tyrosine [cytoplasm] -> L-alanine [cytoplasm] + sodium(1+) [cytoplasm] + L-tyrosine [extracellular space]. Y+LAT2 Utilized transport, encoded by HGNC:11064.
- L-alanine [cytoplasm] + L-leucine [extracellular space] + sodium(1+) [extracellular space] -> L-alanine [extracellular space] + L-leucine [cytoplasm] + sodium(1+) [cytoplasm]. Y+LAT2 Utilized transport, encoded by HGNC:11064.
- L-alanine [extracellular space] + L-leucine [cytoplasm] + sodium(1+) [extracellular space] -> L-alanine [cytoplasm] + L-leucine [extracellular space] + sodium(1+) [cytoplasm]. Y+LAT2 Utilized transport, encoded by HGNC:11064.
- L-alanine [cytoplasm] + sodium(1+) [extracellular space] + L-proline [extracellular space] -> L-alanine [extracellular space] + sodium(1+) [cytoplasm] + L-proline [cytoplasm]. Y+LAT2 Utilized transport, encoded by HGNC:11064.
- L-alanine [extracellular space] + sodium(1+) [extracellular space] + L-proline [cytoplasm] -> L-alanine [cytoplasm] + sodium(1+) [cytoplasm] + L-proline [extracellular space]. Y+LAT2 Utilized transport, encoded by HGNC:11064.
- L-alanine [cytoplasm] + sodium(1+) [extracellular space] + L-valine [extracellular space] -> L-alanine [extracellular space] + sodium(1+) [cytoplasm] + L-valine [cytoplasm]. Y+LAT2 Utilized transport, encoded by HGNC:11064.
- L-alanine [extracellular space] + sodium(1+) [extracellular space] + L-valine [cytoplasm] -> L-alanine [cytoplasm] + sodium(1+) [cytoplasm] + L-valine [extracellular space]. Y+LAT2 Utilized transport, encoded by HGNC:11064.
- L-alanine [cytoplasm] + L-homoserine [extracellular space] + sodium(1+) [extracellular space] -> L-alanine [extracellular space] + L-homoserine [cytoplasm] + sodium(1+) [cytoplasm]. Y+LAT2 Utilized transport, encoded by HGNC:11064.
- L-alanine [extracellular space] + L-homoserine [cytoplasm] + sodium(1+) [extracellular space] -> L-alanine [cytoplasm] + L-homoserine [extracellular space] + sodium(1+) [cytoplasm]. Y+LAT2 Utilized transport, encoded by HGNC:11064.
- L-alanine [cytoplasm] + L-isoleucine [extracellular space] + sodium(1+) [extracellular space] -> L-alanine [extracellular space] + L-isoleucine [cytoplasm] + sodium(1+) [cytoplasm]. Y+LAT2 Utilized transport, encoded by HGNC:11064.
- L-alanine [extracellular space] + L-isoleucine [cytoplasm] + sodium(1+) [extracellular space] -> L-alanine [cytoplasm] + L-isoleucine [extracellular space] + sodium(1+) [cytoplasm]. Y+LAT2 Utilized transport, encoded by HGNC:11064.
- glycine [cytoplasm] + L-isoleucine [extracellular space] + sodium(1+) [extracellular space] -> glycine [extracellular space] + L-isoleucine [cytoplasm] + sodium(1+) [cytoplasm]. Y+LAT2 Utilized transport, encoded by HGNC:11064.
- glycine [extracellular space] + sodium(1+) [extracellular space] -> glycine [cytoplasm] + sodium(1+) [cytoplasm]. glycine transport via sodium symport, encoded by HGNC:11047 or HGNC:13447 or HGNC:13448 or (HGNC:13557 and HGNC:27960) or HGNC:14679 or (HGNC:27960 and HGNC:29437).
- L-glutamine [extracellular space] + glycine [cytoplasm] + sodium(1+) [extracellular space] -> L-glutamine [cytoplasm] + glycine [extracellular space] + sodium(1+) [cytoplasm]. Y+LAT2 Utilized transport, encoded by HGNC:11064.
- L-glutamine [cytoplasm] + glycine [extracellular space] + sodium(1+) [extracellular space] -> L-glutamine [extracellular space] + glycine [cytoplasm] + sodium(1+) [cytoplasm]. Y+LAT2 Utilized transport, encoded by HGNC:11064.
- L-glutamine [extracellular space] + sodium(1+) [extracellular space] -> L-glutamine [cytoplasm] + sodium(1+) [cytoplasm]. L-glutamine reversible transport via sodium symport, encoded by HGNC:11047 or HGNC:13447 or HGNC:13448 or (HGNC:13557 and HGNC:27960) or HGNC:14679 or (HGNC:27960 and HGNC:29437).
- L-glutamine [cytoplasm] + L-methionine [extracellular space] + sodium(1+) [extracellular space] -> L-glutamine [extracellular space] + L-methionine [cytoplasm] + sodium(1+) [cytoplasm]. Y+LAT2 Utilized transport, encoded by HGNC:11064.
- L-glutamine [extracellular space] + L-methionine [cytoplasm] + sodium(1+) [extracellular space] -> L-glutamine [cytoplasm] + L-methionine [extracellular space] + sodium(1+) [cytoplasm]. Y+LAT2 Utilized transport, encoded by HGNC:11064.
- L-glutamine [cytoplasm] + sodium(1+) [extracellular space] + L-tryptophan [extracellular space] -> L-glutamine [extracellular space] + sodium(1+) [cytoplasm] + L-tryptophan [cytoplasm]. Y+LAT2 Utilized transport, encoded by HGNC:11064.
- L-glutamine [extracellular space] + sodium(1+) [extracellular space] + L-tryptophan [cytoplasm] -> L-glutamine [cytoplasm] + sodium(1+) [cytoplasm] + L-tryptophan [extracellular space]. Y+LAT2 Utilized transport, encoded by HGNC:11064.
- L-glutamine [cytoplasm] + sodium(1+) [extracellular space] + L-phenylalanine [extracellular space] -> L-glutamine [extracellular space] + sodium(1+) [cytoplasm] + L-phenylalanine [cytoplasm]. Y+LAT2 Utilized transport, encoded by HGNC:11064.
- L-glutamine [extracellular space] + sodium(1+) [extracellular space] + L-phenylalanine [cytoplasm] -> L-glutamine [cytoplasm] + sodium(1+) [cytoplasm] + L-phenylalanine [extracellular space]. Y+LAT2 Utilized transport, encoded by HGNC:11064.
- L-glutamine [cytoplasm] + sodium(1+) [extracellular space] + L-tyrosine [extracellular space] -> L-glutamine [extracellular space] + sodium(1+) [cytoplasm] + L-tyrosine [cytoplasm]. Y+LAT2 Utilized transport, encoded by HGNC:11064.
- L-glutamine [extracellular space] + sodium(1+) [extracellular space] + L-tyrosine [cytoplasm] -> L-glutamine [cytoplasm] + sodium(1+) [cytoplasm] + L-tyrosine [extracellular space]. Y+LAT2 Utilized transport, encoded by HGNC:11064.
- L-glutamine [cytoplasm] + L-leucine [extracellular space] + sodium(1+) [extracellular space] -> L-glutamine [extracellular space] + L-leucine [cytoplasm] + sodium(1+) [cytoplasm]. Y+LAT2 Utilized transport, encoded by HGNC:11064.
- L-glutamine [extracellular space] + L-leucine [cytoplasm] + sodium(1+) [extracellular space] -> L-glutamine [cytoplasm] + L-leucine [extracellular space] + sodium(1+) [cytoplasm]. Y+LAT2 Utilized transport, encoded by HGNC:11064.
- L-glutamine [cytoplasm] + sodium(1+) [extracellular space] + L-proline [extracellular space] -> L-glutamine [extracellular space] + sodium(1+) [cytoplasm] + L-proline [cytoplasm]. Y+LAT2 Utilized transport, encoded by HGNC:11064.
- L-glutamine [extracellular space] + sodium(1+) [extracellular space] + L-proline [cytoplasm] -> L-glutamine [cytoplasm] + sodium(1+) [cytoplasm] + L-proline [extracellular space]. Y+LAT2 Utilized transport, encoded by HGNC:11064.
- L-glutamine [cytoplasm] + sodium(1+) [extracellular space] + L-valine [extracellular space] -> L-glutamine [extracellular space] + sodium(1+) [cytoplasm] + L-valine [cytoplasm]. Y+LAT2 Utilized transport, encoded by HGNC:11064.
- L-glutamine [extracellular space] + sodium(1+) [extracellular space] + L-valine [cytoplasm] -> L-glutamine [cytoplasm] + sodium(1+) [cytoplasm] + L-valine [extracellular space]. Y+LAT2 Utilized transport, encoded by HGNC:11064.
- L-glutamine [cytoplasm] + L-homoserine [extracellular space] + sodium(1+) [extracellular space] -> L-glutamine [extracellular space] + L-homoserine [cytoplasm] + sodium(1+) [cytoplasm]. Y+LAT2 Utilized transport, encoded by HGNC:11064.
- L-glutamine [extracellular space] + L-homoserine [cytoplasm] + sodium(1+) [extracellular space] -> L-glutamine [cytoplasm] + L-homoserine [extracellular space] + sodium(1+) [cytoplasm]. Y+LAT2 Utilized transport, encoded by HGNC:11064.
- L-glutamine [cytoplasm] + L-isoleucine [extracellular space] + sodium(1+) [extracellular space] -> L-glutamine [extracellular space] + L-isoleucine [cytoplasm] + sodium(1+) [cytoplasm]. Y+LAT2 Utilized transport, encoded by HGNC:11064.
- L-glutamine [extracellular space] + L-isoleucine [cytoplasm] + sodium(1+) [extracellular space] -> L-glutamine [cytoplasm] + L-isoleucine [extracellular space] + sodium(1+) [cytoplasm]. Y+LAT2 Utilized transport, encoded by HGNC:11064.
- L-isoleucine [extracellular space] + sodium(1+) [extracellular space] + L-serine [cytoplasm] -> L-isoleucine [cytoplasm] + sodium(1+) [cytoplasm] + L-serine [extracellular space]. Y+LAT2 Utilized transport, encoded by HGNC:11064.
- glycine [extracellular space] + L-isoleucine [cytoplasm] + sodium(1+) [extracellular space] -> glycine [cytoplasm] + L-isoleucine [extracellular space] + sodium(1+) [cytoplasm]. Y+LAT2 Utilized transport, encoded by HGNC:11064.
- glycine [cytoplasm] + sodium(1+) [extracellular space] + L-serine [extracellular space] -> glycine [extracellular space] + sodium(1+) [cytoplasm] + L-serine [cytoplasm]. Y+LAT2 Utilized transport, encoded by HGNC:11064.
- glycine [extracellular space] + sodium(1+) [extracellular space] + L-serine [cytoplasm] -> glycine [cytoplasm] + sodium(1+) [cytoplasm] + L-serine [extracellular space]. Y+LAT2 Utilized transport, encoded by HGNC:11064.
- glycine [cytoplasm] + L-methionine [extracellular space] + sodium(1+) [extracellular space] -> glycine [extracellular space] + L-methionine [cytoplasm] + sodium(1+) [cytoplasm]. Y+LAT2 Utilized transport, encoded by HGNC:11064.
- glycine [extracellular space] + L-methionine [cytoplasm] + sodium(1+) [extracellular space] -> glycine [cytoplasm] + L-methionine [extracellular space] + sodium(1+) [cytoplasm]. Y+LAT2 Utilized transport, encoded by HGNC:11064.
- glycine [cytoplasm] + sodium(1+) [extracellular space] + L-tryptophan [extracellular space] -> glycine [extracellular space] + sodium(1+) [cytoplasm] + L-tryptophan [cytoplasm]. Y+LAT2 Utilized transport, encoded by HGNC:11064.
- glycine [extracellular space] + sodium(1+) [extracellular space] + L-tryptophan [cytoplasm] -> glycine [cytoplasm] + sodium(1+) [cytoplasm] + L-tryptophan [extracellular space]. Y+LAT2 Utilized transport, encoded by HGNC:11064.
- glycine [cytoplasm] + sodium(1+) [extracellular space] + L-phenylalanine [extracellular space] -> glycine [extracellular space] + sodium(1+) [cytoplasm] + L-phenylalanine [cytoplasm]. Y+LAT2 Utilized transport, encoded by HGNC:11064.
- glycine [extracellular space] + sodium(1+) [extracellular space] + L-phenylalanine [cytoplasm] -> glycine [cytoplasm] + sodium(1+) [cytoplasm] + L-phenylalanine [extracellular space]. Y+LAT2 Utilized transport, encoded by HGNC:11064.
- glycine [cytoplasm] + sodium(1+) [extracellular space] + L-tyrosine [extracellular space] -> glycine [extracellular space] + sodium(1+) [cytoplasm] + L-tyrosine [cytoplasm]. Y+LAT2 Utilized transport, encoded by HGNC:11064.
- glycine [extracellular space] + sodium(1+) [extracellular space] + L-tyrosine [cytoplasm] -> glycine [cytoplasm] + sodium(1+) [cytoplasm] + L-tyrosine [extracellular space]. Y+LAT2 Utilized transport, encoded by HGNC:11064.
- L-cysteine [extracellular space] + glycine [cytoplasm] + sodium(1+) [extracellular space] -> L-cysteine [cytoplasm] + glycine [extracellular space] + sodium(1+) [cytoplasm]. Y+LAT2 Utilized transport, encoded by HGNC:11064.
- L-cysteine [cytoplasm] + sodium(1+) [extracellular space] + L-serine [extracellular space] -> L-cysteine [extracellular space] + sodium(1+) [cytoplasm] + L-serine [cytoplasm]. L-serine/L-cysteine Na-dependent exchange (Ser-L in), encoded by HGNC:10942 or HGNC:10943.
- L-cysteine [extracellular space] + sodium(1+) [extracellular space] + L-serine [cytoplasm] -> L-cysteine [cytoplasm] + sodium(1+) [cytoplasm] + L-serine [extracellular space]. L-serine/L-cysteine Na-dependent exchange (Cys-L in), encoded by HGNC:10942 or HGNC:10943.
- L-cysteine [cytoplasm] + sodium(1+) [extracellular space] + L-threonine [extracellular space] -> L-cysteine [extracellular space] + sodium(1+) [cytoplasm] + L-threonine [cytoplasm]. L-cysteine/L-threonine Na-dependent exchange (Thr-L in), encoded by HGNC:10942 or HGNC:10943.
- L-cysteine [extracellular space] + sodium(1+) [extracellular space] + L-threonine [cytoplasm] -> L-cysteine [cytoplasm] + sodium(1+) [cytoplasm] + L-threonine [extracellular space]. L-cysteine/L-threonine Na-dependent exchange (Cys-L in), encoded by HGNC:10942 or HGNC:10943.
- L-cysteine [cytoplasm] + glycine [extracellular space] + sodium(1+) [extracellular space] -> L-cysteine [extracellular space] + glycine [cytoplasm] + sodium(1+) [cytoplasm]. Y+LAT2 Utilized transport, encoded by HGNC:11064.
- L-cysteine [extracellular space] + L-methionine [cytoplasm] + sodium(1+) [extracellular space] -> L-cysteine [cytoplasm] + L-methionine [extracellular space] + sodium(1+) [cytoplasm]. Y+LAT2 Utilized transport, encoded by HGNC:11064.
- L-cysteine [cytoplasm] + L-methionine [extracellular space] + sodium(1+) [extracellular space] -> L-cysteine [extracellular space] + L-methionine [cytoplasm] + sodium(1+) [cytoplasm]. Y+LAT2 Utilized transport, encoded by HGNC:11064.
- L-cysteine [extracellular space] + sodium(1+) [extracellular space] + L-tryptophan [cytoplasm] -> L-cysteine [cytoplasm] + sodium(1+) [cytoplasm] + L-tryptophan [extracellular space]. Y+LAT2 Utilized transport, encoded by HGNC:11064.
- L-cysteine [cytoplasm] + sodium(1+) [extracellular space] + L-tryptophan [extracellular space] -> L-cysteine [extracellular space] + sodium(1+) [cytoplasm] + L-tryptophan [cytoplasm]. Y+LAT2 Utilized transport, encoded by HGNC:11064.
- L-cysteine [extracellular space] + sodium(1+) [extracellular space] + L-phenylalanine [cytoplasm] -> L-cysteine [cytoplasm] + sodium(1+) [cytoplasm] + L-phenylalanine [extracellular space]. Y+LAT2 Utilized transport, encoded by HGNC:11064.
- L-cysteine [cytoplasm] + sodium(1+) [extracellular space] + L-phenylalanine [extracellular space] -> L-cysteine [extracellular space] + sodium(1+) [cytoplasm] + L-phenylalanine [cytoplasm]. Y+LAT2 Utilized transport, encoded by HGNC:11064.
- L-cysteine [extracellular space] + sodium(1+) [extracellular space] + L-tyrosine [cytoplasm] -> L-cysteine [cytoplasm] + sodium(1+) [cytoplasm] + L-tyrosine [extracellular space]. Y+LAT2 Utilized transport, encoded by HGNC:11064.
- L-cysteine [cytoplasm] + sodium(1+) [extracellular space] + L-tyrosine [extracellular space] -> L-cysteine [extracellular space] + sodium(1+) [cytoplasm] + L-tyrosine [cytoplasm]. Y+LAT2 Utilized transport, encoded by HGNC:11064.
- L-cysteine [extracellular space] + L-leucine [cytoplasm] + sodium(1+) [extracellular space] -> L-cysteine [cytoplasm] + L-leucine [extracellular space] + sodium(1+) [cytoplasm]. Y+LAT2 Utilized transport, encoded by HGNC:11064.
- L-cysteine [cytoplasm] + L-leucine [extracellular space] + sodium(1+) [extracellular space] -> L-cysteine [extracellular space] + L-leucine [cytoplasm] + sodium(1+) [cytoplasm]. Y+LAT2 Utilized transport, encoded by HGNC:11064.
- L-cysteine [extracellular space] + sodium(1+) [extracellular space] + L-proline [cytoplasm] -> L-cysteine [cytoplasm] + sodium(1+) [cytoplasm] + L-proline [extracellular space]. Y+LAT2 Utilized transport, encoded by HGNC:11064.
- L-cysteine [cytoplasm] + sodium(1+) [extracellular space] + L-proline [extracellular space] -> L-cysteine [extracellular space] + sodium(1+) [cytoplasm] + L-proline [cytoplasm]. Y+LAT2 Utilized transport, encoded by HGNC:11064.
- L-cysteine [extracellular space] + sodium(1+) [extracellular space] + L-valine [cytoplasm] -> L-cysteine [cytoplasm] + sodium(1+) [cytoplasm] + L-valine [extracellular space]. Y+LAT2 Utilized transport, encoded by HGNC:11064.
- L-cysteine [cytoplasm] + sodium(1+) [extracellular space] + L-valine [extracellular space] -> L-cysteine [extracellular space] + sodium(1+) [cytoplasm] + L-valine [cytoplasm]. Y+LAT2 Utilized transport, encoded by HGNC:11064.
- L-cysteine [extracellular space] + L-homoserine [cytoplasm] + sodium(1+) [extracellular space] -> L-cysteine [cytoplasm] + L-homoserine [extracellular space] + sodium(1+) [cytoplasm]. Y+LAT2 Utilized transport, encoded by HGNC:11064.
- L-cysteine [cytoplasm] + L-homoserine [extracellular space] + sodium(1+) [extracellular space] -> L-cysteine [extracellular space] + L-homoserine [cytoplasm] + sodium(1+) [cytoplasm]. Y+LAT2 Utilized transport, encoded by HGNC:11064.
- L-cysteine [extracellular space] + L-isoleucine [cytoplasm] + sodium(1+) [extracellular space] -> L-cysteine [cytoplasm] + L-isoleucine [extracellular space] + sodium(1+) [cytoplasm]. Y+LAT2 Utilized transport, encoded by HGNC:11064.
- L-cysteine [cytoplasm] + L-isoleucine [extracellular space] + sodium(1+) [extracellular space] -> L-cysteine [extracellular space] + L-isoleucine [cytoplasm] + sodium(1+) [cytoplasm]. Y+LAT2 Utilized transport, encoded by HGNC:11064.
- L-cysteine [extracellular space] + L-lysinium(1+) [cytoplasm] + sodium(1+) [extracellular space] -> L-cysteine [cytoplasm] + L-lysinium(1+) [extracellular space] + sodium(1+) [cytoplasm]. Y+LAT2 Utilized transport, encoded by HGNC:11064.
- L-lysinium(1+) [extracellular space] + sodium(1+) [extracellular space] -> L-lysinium(1+) [cytoplasm] + sodium(1+) [cytoplasm]. L-lysine transport in via sodium symport, encoded by HGNC:10969 or HGNC:11047.
- L-lysinium(1+) [extracellular space] + ornithine [cytoplasm] <-> L-lysinium(1+) [cytoplasm] + ornithine [extracellular space]. Y+LAT2 Utilized transport, encoded by HGNC:11064.
- L-histidine [cytoplasm] + L-lysinium(1+) [extracellular space] <-> L-histidine [extracellular space] + L-lysinium(1+) [cytoplasm]. Y+LAT2 Utilized transport, encoded by HGNC:11064.
- L-histidine [extracellular space] + sodium(1+) [extracellular space] -> L-histidine [cytoplasm] + sodium(1+) [cytoplasm]. L-histidine transport in via sodium symport, encoded by HGNC:11047 or HGNC:13448.
- L-argininium(1+) [extracellular space] + L-histidine [cytoplasm] <-> L-argininium(1+) [cytoplasm] + L-histidine [extracellular space]. Y+LAT2 Utilized transport, encoded by HGNC:11064.
- L-argininium(1+) [extracellular space] + ornithine [cytoplasm] <-> L-argininium(1+) [cytoplasm] + ornithine [extracellular space]. Y+LAT2 Utilized transport, encoded by HGNC:11064.
- L-argininium(1+) [extracellular space] + L-citrulline [cytoplasm] <-> L-argininium(1+) [cytoplasm] + L-citrulline [extracellular space]. Y+LAT2 Utilized transport, encoded by HGNC:11064.
- L-argininium(1+) [cytoplasm] + glycine [extracellular space] + sodium(1+) [extracellular space] -> L-argininium(1+) [extracellular space] + glycine [cytoplasm] + sodium(1+) [cytoplasm]. Y+LAT2 Utilized transport, encoded by HGNC:11064.
- glycine [cytoplasm] + L-leucine [extracellular space] + sodium(1+) [extracellular space] -> glycine [extracellular space] + L-leucine [cytoplasm] + sodium(1+) [cytoplasm]. Y+LAT2 Utilized transport, encoded by HGNC:11064.
- glycine [extracellular space] + L-leucine [cytoplasm] + sodium(1+) [extracellular space] -> glycine [cytoplasm] + L-leucine [extracellular space] + sodium(1+) [cytoplasm]. Y+LAT2 Utilized transport, encoded by HGNC:11064.
- glycine [cytoplasm] + sodium(1+) [extracellular space] + L-proline [extracellular space] -> glycine [extracellular space] + sodium(1+) [cytoplasm] + L-proline [cytoplasm]. Y+LAT2 Utilized transport, encoded by HGNC:11064.
- glycine [extracellular space] + sodium(1+) [extracellular space] + L-proline [cytoplasm] -> glycine [cytoplasm] + sodium(1+) [cytoplasm] + L-proline [extracellular space]. Y+LAT2 Utilized transport, encoded by HGNC:11064.
- L-asparagine [extracellular space] + glycine [cytoplasm] + sodium(1+) [extracellular space] -> L-asparagine [cytoplasm] + glycine [extracellular space] + sodium(1+) [cytoplasm]. Y+LAT2 Utilized transport, encoded by HGNC:11064.
- L-asparagine [cytoplasm] + glycine [extracellular space] + sodium(1+) [extracellular space] -> L-asparagine [extracellular space] + glycine [cytoplasm] + sodium(1+) [cytoplasm]. Y+LAT2 Utilized transport, encoded by HGNC:11064.
- L-asparagine [extracellular space] + sodium(1+) [extracellular space] -> L-asparagine [cytoplasm] + sodium(1+) [cytoplasm]. L-asparagine transport in via sodium symport, encoded by HGNC:11047 or HGNC:13447 or HGNC:13448 or (HGNC:13557 and HGNC:27960) or HGNC:14679 or (HGNC:27960 and HGNC:29437).
- L-asparagine [cytoplasm] + L-methionine [extracellular space] + sodium(1+) [extracellular space] -> L-asparagine [extracellular space] + L-methionine [cytoplasm] + sodium(1+) [cytoplasm]. Y+LAT2 Utilized transport, encoded by HGNC:11064.
- L-asparagine [extracellular space] + L-methionine [cytoplasm] + sodium(1+) [extracellular space] -> L-asparagine [cytoplasm] + L-methionine [extracellular space] + sodium(1+) [cytoplasm]. Y+LAT2 Utilized transport, encoded by HGNC:11064.
- L-asparagine [cytoplasm] + sodium(1+) [extracellular space] + L-tryptophan [extracellular space] -> L-asparagine [extracellular space] + sodium(1+) [cytoplasm] + L-tryptophan [cytoplasm]. Y+LAT2 Utilized transport, encoded by HGNC:11064.
- L-asparagine [extracellular space] + sodium(1+) [extracellular space] + L-tryptophan [cytoplasm] -> L-asparagine [cytoplasm] + sodium(1+) [cytoplasm] + L-tryptophan [extracellular space]. Y+LAT2 Utilized transport, encoded by HGNC:11064.
- L-asparagine [cytoplasm] + sodium(1+) [extracellular space] + L-phenylalanine [extracellular space] -> L-asparagine [extracellular space] + sodium(1+) [cytoplasm] + L-phenylalanine [cytoplasm]. Y+LAT2 Utilized transport, encoded by HGNC:11064.
- L-asparagine [extracellular space] + sodium(1+) [extracellular space] + L-phenylalanine [cytoplasm] -> L-asparagine [cytoplasm] + sodium(1+) [cytoplasm] + L-phenylalanine [extracellular space]. Y+LAT2 Utilized transport, encoded by HGNC:11064.
- L-asparagine [cytoplasm] + sodium(1+) [extracellular space] + L-tyrosine [extracellular space] -> L-asparagine [extracellular space] + sodium(1+) [cytoplasm] + L-tyrosine [cytoplasm]. Y+LAT2 Utilized transport, encoded by HGNC:11064.
- L-asparagine [extracellular space] + sodium(1+) [extracellular space] + L-tyrosine [cytoplasm] -> L-asparagine [cytoplasm] + sodium(1+) [cytoplasm] + L-tyrosine [extracellular space]. Y+LAT2 Utilized transport, encoded by HGNC:11064.
- L-asparagine [cytoplasm] + L-leucine [extracellular space] + sodium(1+) [extracellular space] -> L-asparagine [extracellular space] + L-leucine [cytoplasm] + sodium(1+) [cytoplasm]. Y+LAT2 Utilized transport, encoded by HGNC:11064.
- L-asparagine [extracellular space] + L-leucine [cytoplasm] + sodium(1+) [extracellular space] -> L-asparagine [cytoplasm] + L-leucine [extracellular space] + sodium(1+) [cytoplasm]. Y+LAT2 Utilized transport, encoded by HGNC:11064.
- L-asparagine [cytoplasm] + sodium(1+) [extracellular space] + L-proline [extracellular space] -> L-asparagine [extracellular space] + sodium(1+) [cytoplasm] + L-proline [cytoplasm]. Y+LAT2 Utilized transport, encoded by HGNC:11064.
- L-asparagine [extracellular space] + sodium(1+) [extracellular space] + L-proline [cytoplasm] -> L-asparagine [cytoplasm] + sodium(1+) [cytoplasm] + L-proline [extracellular space]. Y+LAT2 Utilized transport, encoded by HGNC:11064.
- L-asparagine [cytoplasm] + sodium(1+) [extracellular space] + L-valine [extracellular space] -> L-asparagine [extracellular space] + sodium(1+) [cytoplasm] + L-valine [cytoplasm]. Y+LAT2 Utilized transport, encoded by HGNC:11064.
- L-asparagine [extracellular space] + sodium(1+) [extracellular space] + L-valine [cytoplasm] -> L-asparagine [cytoplasm] + sodium(1+) [cytoplasm] + L-valine [extracellular space]. Y+LAT2 Utilized transport, encoded by HGNC:11064.
- L-asparagine [cytoplasm] + L-homoserine [extracellular space] + sodium(1+) [extracellular space] -> L-asparagine [extracellular space] + L-homoserine [cytoplasm] + sodium(1+) [cytoplasm]. Y+LAT2 Utilized transport, encoded by HGNC:11064.
- L-asparagine [extracellular space] + L-homoserine [cytoplasm] + sodium(1+) [extracellular space] -> L-asparagine [cytoplasm] + L-homoserine [extracellular space] + sodium(1+) [cytoplasm]. Y+LAT2 Utilized transport, encoded by HGNC:11064.
- L-asparagine [cytoplasm] + L-isoleucine [extracellular space] + sodium(1+) [extracellular space] -> L-asparagine [extracellular space] + L-isoleucine [cytoplasm] + sodium(1+) [cytoplasm]. Y+LAT2 Utilized transport, encoded by HGNC:11064.
- L-asparagine [extracellular space] + L-isoleucine [cytoplasm] + sodium(1+) [extracellular space] -> L-asparagine [cytoplasm] + L-isoleucine [extracellular space] + sodium(1+) [cytoplasm]. Y+LAT2 Utilized transport, encoded by HGNC:11064.
- L-isoleucine [extracellular space] + L-methionine [cytoplasm] + sodium(1+) [extracellular space] -> L-isoleucine [cytoplasm] + L-methionine [extracellular space] + sodium(1+) [cytoplasm]. Y+LAT2 Utilized transport, encoded by HGNC:11064.
- L-isoleucine [cytoplasm] + sodium(1+) [extracellular space] + L-serine [extracellular space] -> L-isoleucine [extracellular space] + sodium(1+) [cytoplasm] + L-serine [cytoplasm]. Y+LAT2 Utilized transport, encoded by HGNC:11064.
- L-isoleucine [extracellular space] + sodium(1+) [extracellular space] + L-tryptophan [cytoplasm] -> L-isoleucine [cytoplasm] + sodium(1+) [cytoplasm] + L-tryptophan [extracellular space]. Y+LAT2 Utilized transport, encoded by HGNC:11064.
- L-isoleucine [cytoplasm] + L-methionine [extracellular space] + sodium(1+) [extracellular space] -> L-isoleucine [extracellular space] + L-methionine [cytoplasm] + sodium(1+) [cytoplasm]. Y+LAT2 Utilized transport, encoded by HGNC:11064.
- L-isoleucine [extracellular space] + sodium(1+) [extracellular space] + L-phenylalanine [cytoplasm] -> L-isoleucine [cytoplasm] + sodium(1+) [cytoplasm] + L-phenylalanine [extracellular space]. Y+LAT2 Utilized transport, encoded by HGNC:11064.
- L-isoleucine [cytoplasm] + sodium(1+) [extracellular space] + L-tryptophan [extracellular space] -> L-isoleucine [extracellular space] + sodium(1+) [cytoplasm] + L-tryptophan [cytoplasm]. Y+LAT2 Utilized transport, encoded by HGNC:11064.
- L-isoleucine [extracellular space] + sodium(1+) [extracellular space] + L-tyrosine [cytoplasm] -> L-isoleucine [cytoplasm] + sodium(1+) [cytoplasm] + L-tyrosine [extracellular space]. Y+LAT2 Utilized transport, encoded by HGNC:11064.
- L-isoleucine [cytoplasm] + sodium(1+) [extracellular space] + L-phenylalanine [extracellular space] -> L-isoleucine [extracellular space] + sodium(1+) [cytoplasm] + L-phenylalanine [cytoplasm]. Y+LAT2 Utilized transport, encoded by HGNC:11064.
- L-isoleucine [extracellular space] + L-leucine [cytoplasm] + sodium(1+) [extracellular space] -> L-isoleucine [cytoplasm] + L-leucine [extracellular space] + sodium(1+) [cytoplasm]. Y+LAT2 Utilized transport, encoded by HGNC:11064.
- L-isoleucine [cytoplasm] + sodium(1+) [extracellular space] + L-tyrosine [extracellular space] -> L-isoleucine [extracellular space] + sodium(1+) [cytoplasm] + L-tyrosine [cytoplasm]. Y+LAT2 Utilized transport, encoded by HGNC:11064.
- L-isoleucine [extracellular space] + sodium(1+) [extracellular space] + L-proline [cytoplasm] -> L-isoleucine [cytoplasm] + sodium(1+) [cytoplasm] + L-proline [extracellular space]. Y+LAT2 Utilized transport, encoded by HGNC:11064.
- L-isoleucine [cytoplasm] + L-leucine [extracellular space] + sodium(1+) [extracellular space] -> L-isoleucine [extracellular space] + L-leucine [cytoplasm] + sodium(1+) [cytoplasm]. Y+LAT2 Utilized transport, encoded by HGNC:11064.
- L-isoleucine [extracellular space] + sodium(1+) [extracellular space] + L-valine [cytoplasm] -> L-isoleucine [cytoplasm] + sodium(1+) [cytoplasm] + L-valine [extracellular space]. Y+LAT2 Utilized transport, encoded by HGNC:11064.
- L-isoleucine [cytoplasm] + sodium(1+) [extracellular space] + L-proline [extracellular space] -> L-isoleucine [extracellular space] + sodium(1+) [cytoplasm] + L-proline [cytoplasm]. Y+LAT2 Utilized transport, encoded by HGNC:11064.
- L-isoleucine [extracellular space] + sodium(1+) [extracellular space] + L-threonine [cytoplasm] -> L-isoleucine [cytoplasm] + sodium(1+) [cytoplasm] + L-threonine [extracellular space]. Y+LAT2 Utilized transport, encoded by HGNC:11064.
- L-isoleucine [cytoplasm] + sodium(1+) [extracellular space] + L-valine [extracellular space] -> L-isoleucine [extracellular space] + sodium(1+) [cytoplasm] + L-valine [cytoplasm]. Y+LAT2 Utilized transport, encoded by HGNC:11064.
- L-homoserine [cytoplasm] + L-isoleucine [extracellular space] + sodium(1+) [extracellular space] -> L-homoserine [extracellular space] + L-isoleucine [cytoplasm] + sodium(1+) [cytoplasm]. Y+LAT2 Utilized transport, encoded by HGNC:11064.
- L-homoserine [extracellular space] + sodium(1+) [extracellular space] -> L-homoserine [cytoplasm] + sodium(1+) [cytoplasm]. L-homoserine via sodium symport, encoded by HGNC:11057 or HGNC:11060 or HGNC:11061.
- glycine [extracellular space] + L-homoserine [cytoplasm] + sodium(1+) [extracellular space] -> glycine [cytoplasm] + L-homoserine [extracellular space] + sodium(1+) [cytoplasm]. Y+LAT2 Utilized transport, encoded by HGNC:11064.

Subsystem: Transport, extracellular